Organism: Saccharomyces cerevisiae
Category: Metabolite Pathway / Metabolic

Summary
The biosynthesis of cardiolipin (CL) begins in the endoplasmic reticulum. Glycerone phosphate interacts with an NADPH resulting in the release of NADP and glycerol 3-phosphate. Glycerol 3-phosphate reacts with glycerol-3-phosphate O-acyltransferase resulting in the release of 1-acyl-sn-glycerol 3-phosphate (lysophosphatidic acid or LysoPA). The resulting compound reacts with an acyl-CoA via lysophosphatidate acyltransferase, resulting in the release of a phosphatidic acid (PA or 1,2-diacyl-sn-glycerol 3-phosphate). Phosphatidic acid is transported to the mitochondrial outer membrane. Once in, it gets transported into the mitochondrial inner membrane. The phosphatidic acid reacts with cytidine triphosphate through a phosphatidate cytidyltransferase resulting in the release of a CDP-diacylglycerol (CDP-DG). The resulting compound reacts with a glycerol 3-phosphate through a CDP-diacylglycerol-glycerol-3-phosphate 3-phosphatidyltransferase resulting in the release of cytidine monophosphate and phosphatidylglycerophosphate (PGP). PGP reacts with phosphatidylglycerophosphatase GEP4 resulting in the release of phosphatidylglycerol (PG). PG reacts with a CDP-DG through a cardiolipin synthase resulting in the release of CL and cytidine monophosphate. Cardiolipin remodelling begins with the removal of an acyl chain to form 1-monolysocardiolipin (1-MLCL) via the lipase Cld1p. This is followed by the enzyme Taz1p transferring an acyl chain from a phospholipid (e.g. phosphatidylcholine) to reform cardiolipin.

Steps
1. Hydrogen Ion + Glycerone phosphate + NADPH => NADP + Glycerol 3-phosphate
2. (2E)-Hexadecenoyl-CoA + Glycerol 3-phosphate => Coenzyme A + 1-palmitoylglycerol 3-phosphate; catalysed by Glycerol-3-phosphate O-acyltransferase (GPT2, SCT1)
3. Palmityl-CoA + 1-palmitoylglycerol 3-phosphate => Coenzyme A + PA(14:1(11Z)/18:0); catalysed by oleoyl-CoA: lysophosphatidate acyltransferase (LOA1, ALE1, TGL4, SLC1, TGL5)
4. Transport: PA(14:1(11Z)/18:0) [Endoplasmic Reticulum] => PA(14:1(11Z)/18:0) [Mitochondrial Outer Membrane]; transporter: ERMES COMPLEX (MMM1, MDM12, MDM10, MDM34)
5. Transport: PA(14:1(11Z)/18:0) [Mitochondrial Outer Membrane] => PA(14:1(11Z)/18:0) [Inner Membrane]; transporter: Ups1/Mdm35p heterodimer (UPS1, MDM35)
6. Cytidine triphosphate + Hydrogen Ion + PA(14:1(11Z)/18:0) => CDP-DG(14:1(11Z)/18:0) + Pyrophosphate; catalysed by Phosphatidate cytidylyltransferase (CDS1, TAM41); EC 2.7.7.41
7. CDP-DG(14:1(11Z)/18:0) + Glycerol 3-phosphate => Cytidine monophosphate + Hydrogen Ion + PGP(14:1(11Z)/18:0); catalysed by CDP-diacylglycerol--glycerol-3-phosphate 3-phosphatidyltransferase (PGS1); EC 2.7.8.5
8. Water + PGP(14:1(11Z)/18:0) => PG(14:1(11Z)/18:0) + Phosphate; catalysed by Phosphatidylglycerophosphatase GEP4, mitochondrial (GEP4); EC 3.1.3.27
9. PG(14:1(11Z)/18:0) + CDP-DG(18:0/18:0) => Cytidine monophosphate + Hydrogen Ion + CL(14:1(11Z)/18:0/18:0/18:0); catalysed by Cardiolipin synthase (CMP-forming) (CRD1); EC 2.7.8.41
10. CL(14:1(11Z)/18:0/18:0/18:0) => CL(14:1(11Z)/18:0/18:0/18:0) (the change is not specified)
11. CL(14:1(11Z)/18:0/18:0/18:0) => 1-MLCL(0:0/18:0/18:0/18:0); catalysed by lipase Cldp1 (CENPK1137D_3078)
12. 1-MLCL(0:0/18:0/18:0/18:0) => 2-MLCL(18:0/18:0/18:0/0:0)
13. 2-MLCL(18:0/18:0/18:0/0:0) => 2-MLCL(18:0/18:0/18:0/0:0) (the change is not specified)
14. 2-MLCL(18:0/18:0/18:0/0:0) => CL(14:1(11Z)/18:0/18:0/18:0); catalysed by transacylase Taz1p (CENPK1137D_1833)

Proteins
Glycerol-3-phosphate O-acyltransferase 2 (GPT2, P36148); Glycerol-3-phosphate O-acyltransferase 1 (SCT1, P32784); acyl-CoA:lyso-phospholipid acyltransferase (ALE1, Q08548); Probable 1-acyl-sn-glycerol-3-phosphate acyltransferase (SLC1, P33333); Lipase 4 (TGL4, P36165); Lysophosphatidic acid:oleoyl-CoA acyltransferase 1 (LOA1, Q06508); Lipase 5 (TGL5, Q12043); CDP-diacylglycerol--glycerol-3-phosphate 3-phosphatidyltransferase (PGS1, P25578); Phosphatidate cytidylyltransferase, mitochondrial (TAM41, P53230); Phosphatidylglycerophosphatase GEP4, mitochondrial (GEP4, P38812); Protein UPS1, mitochondrial (UPS1, Q05776); Mitochondrial distribution and morphology protein 34 (MDM34, P53083); Phosphatidate cytidylyltransferase (CDS1, P38221); Mitochondrial distribution and morphology protein 35 (MDM35, O60200); Maintenance of mitochondrial morphology protein 1 (MMM1, P41800); Mitochondrial distribution and morphology protein 10 (MDM10, P18409); Mitochondrial distribution and morphology protein 12 (MDM12, Q92328); Cardiolipin synthase (CMP-forming) (CRD1, Q07560); lipase Cldp1 (CENPK1137D_3078, N1P9W4); transacylase Taz1p (CENPK1137D_1833, N1NWI7)

Metabolites
(2E)-Hexadecenoyl-CoA; 1-MLCL(0:0/18:0/18:0/18:0); 1-palmitoylglycerol 3-phosphate; 2-MLCL(18:0/18:0/18:0/0:0); CDP-DG(14:1(11Z)/18:0); CDP-DG(18:0/18:0); CL(14:1(11Z)/18:0/18:0/18:0); Coenzyme A; Cytidine monophosphate; Cytidine triphosphate; Glycerol 3-phosphate; Glycerone phosphate; Hydrogen Ion; NADP; NADPH; PA(14:1(11Z)/18:0); PG(14:1(11Z)/18:0); PGP(14:1(11Z)/18:0); Palmityl-CoA; Phosphate; Pyrophosphate; Water

References
PMID 8196651, PMID 7961476, PMID 15210723, PMID 7476212, PMID 8789261, PMID 9169874, PMID 11544256, PMID 8196765, PMID 24374639, PMID 7608137, PMID 1332308, PMID 8972579, PMID 8203164

Pathway: Cardiolipin Biosynthesis CL(14:1(11Z)/18:0/18:0/18:0) (SMP0009379, PW010237)